Glycine Biosynthesis (SMP0391871)

Organism: Helicobacter bilis ATCC 43879
Category: Metabolite Pathway / Metabolic
Propagated by homology from SMP0000828

Description:
Glycine biosynthesis is dependent on L-serine. L-serine is enters the cell through transporters (serine / threonine:H+ symporter TdcC, serine/threonine: Na symporter , serine:H+ symporter SdaC) and then proceeds through reversible reaction with a tetrahydrofolic acid through a serine hydroxymethyltransferase enzyme in order to produce glycine, 5,10-methylene tetrahydrofolate and water. 5,10-methylene tetrahydrofolate is a major source of one-carbon units used in other metabolic pathways.